output_orthofinder_from_LF82 (PaulineGHG/aucomana): 2-oxoglutarate decarboxylation to succinyl-CoA
Organism: an organism or community that the file does not name
3 reactions and 3 genes.

1. dihydrolipoamide dehydrogenase CdlD (2OXOGLUTDECARB-RXN)
   2-oxoglutarate + a [2-oxoglutarate dehydrogenase E2 protein] N6-lipoyl-L-lysine + H+ → a [2-oxoglutarate dehydrogenase E2 protein] N6-S-succinyldihydrolipoyl-L-lysine + CO2  (cytosol)
   Genes: ECIAI1_0699

2. dihydrolipoamide dehydrogenase CdlD (RXN0-1147)
   coenzyme A + a [2-oxoglutarate dehydrogenase E2 protein] N6-S-succinyldihydrolipoyl-L-lysine → succinyl-CoA + a [2-oxoglutarate dehydrogenase E2 protein] N6-dihydrolipoyl-L-lysine  (cytosol)
   Genes: (ECIAI1_0700) or (ECIAI1_0699)

3. Dihydrolipoyl dehydrogenase (RXN-7716)
   a [2-oxoglutarate dehydrogenase E2 protein] N6-dihydrolipoyl-L-lysine + NAD+ → a [2-oxoglutarate dehydrogenase E2 protein] N6-lipoyl-L-lysine + NADH + H+  (cytosol)
   Genes: (ECIAI1_0699) or (ECIAI1_0114)

Genes: ECIAI1_0699, ECIAI1_0114, ECIAI1_0700